Biosynthesis of amino acids - Candidatus Vesicomyidisocius calyptogenae
KEGG pathway vok01230
Organism: Candidatus Vesicomyidisocius calyptogenae (Prokaryotes > Bacteria > other Gammaproteobacteria > Vesicomyidisocius)
Projected from a reference pathway through KEGG orthologs, so not all of it need apply to this organism.
Class: Pathway map

## Valine/isoleucine biosynthesis, pyruvate => valine / 2-oxobutanoate => isoleucine (module M00019, complete in this genome)
(1) Pyruvate => (S)-2-Acetolactate. (S)-2-Acetolactate + CO2 <=> 2 Pyruvate (R00226, EC 2.2.1.6). Catalysed by acetolactate synthase I/II/III large subunit: ilvI (COSY_0411); acetolactate synthase I/III small subunit: ilvH (COSY_0412).
(2) (S)-2-Acetolactate <=> 3-Hydroxy-3-methyl-2-oxobutanoic acid (R05071, EC 1.1.1.86). Catalysed by ketol-acid reductoisomerase: ilvC (COSY_0413).
(3) 3-Hydroxy-3-methyl-2-oxobutanoic acid => (R)-2,3-Dihydroxy-3-methylbutanoate. (R)-2,3-Dihydroxy-3-methylbutanoate + NADP+ <=> 3-Hydroxy-3-methyl-2-oxobutanoic acid + NADPH + H+ (R04440, EC 1.1.1.86). Catalysed by ketol-acid reductoisomerase: ilvC.
- Alternative to steps 2-3: (S)-2-Acetolactate => (R)-2,3-Dihydroxy-3-methylbutanoate. (R)-2,3-Dihydroxy-3-methylbutanoate + NADP+ <=> (S)-2-Acetolactate + NADPH + H+ (R04439, EC 1.1.1.86). Catalysed by ketol-acid reductoisomerase: ilvC.
(4) (R)-2,3-Dihydroxy-3-methylbutanoate => 3-Methyl-2-oxobutanoic acid. (R)-2,3-Dihydroxy-3-methylbutanoate <=> 3-Methyl-2-oxobutanoic acid + H2O (R04441, EC 4.2.1.9). Catalysed by dihydroxy-acid dehydratase: ilvD (COSY_0485).
(5) 3-Methyl-2-oxobutanoic acid <=> L-Valine. L-Valine + 2-Oxoglutarate <=> 3-Methyl-2-oxobutanoic acid + L-Glutamate (R01214, EC 2.6.1.42). Catalysed by branched-chain amino acid aminotransferase: ilvE (COSY_0539).
(6) New starting compound: 2-Oxobutanoate => (S)-2-Aceto-2-hydroxybutanoate. Pyruvate + 2-Oxobutanoate <=> (S)-2-Aceto-2-hydroxybutanoate + CO2 (R08648, EC 2.2.1.6). Catalysed by acetolactate synthase I/II/III large subunit: ilvI; acetolactate synthase I/III small subunit: ilvH.
(7) (S)-2-Aceto-2-hydroxybutanoate <=> (R)-3-Hydroxy-3-methyl-2-oxopentanoate (R05069, EC 1.1.1.86). Catalysed by ketol-acid reductoisomerase: ilvC.
(8) (R)-3-Hydroxy-3-methyl-2-oxopentanoate => (R)-2,3-Dihydroxy-3-methylpentanoate. (R)-2,3-Dihydroxy-3-methylpentanoate + NADP+ <=> (R)-3-Hydroxy-3-methyl-2-oxopentanoate + NADPH + H+ (R05068, EC 1.1.1.86). Catalysed by ketol-acid reductoisomerase: ilvC.
(9) (R)-2,3-Dihydroxy-3-methylpentanoate => (S)-3-Methyl-2-oxopentanoic acid. (R)-2,3-Dihydroxy-3-methylpentanoate <=> (S)-3-Methyl-2-oxopentanoic acid + H2O (R05070, EC 4.2.1.9). Catalysed by dihydroxy-acid dehydratase: ilvD.
(10) (S)-3-Methyl-2-oxopentanoic acid <=> L-Isoleucine. L-Isoleucine + 2-Oxoglutarate <=> (S)-3-Methyl-2-oxopentanoic acid + L-Glutamate (R02199, EC 2.6.1.42). Catalysed by branched-chain amino acid aminotransferase: ilvE.

## Lysine biosynthesis, succinyl-DAP pathway, aspartate => lysine (module M00016, complete in this genome)
(1) L-Aspartate => 4-Phospho-L-aspartate. ATP + L-Aspartate <=> ADP + 4-Phospho-L-aspartate (R00480, EC 2.7.2.4). Catalysed by aspartate kinase: COSY_0540.
(2) 4-Phospho-L-aspartate => L-Aspartate 4-semialdehyde. L-Aspartate 4-semialdehyde + Orthophosphate + NADP+ <=> 4-Phospho-L-aspartate + NADPH + H+ (R02291, EC 1.2.1.11). Catalysed by aspartate-semialdehyde dehydrogenase: asd (COSY_0851).
(3) L-Aspartate 4-semialdehyde => (2S,4S)-4-Hydroxy-2,3,4,5-tetrahydrodipicolinate. L-Aspartate 4-semialdehyde + Pyruvate <=> (2S,4S)-4-Hydroxy-2,3,4,5-tetrahydrodipicolinate + H2O (R10147, EC 4.3.3.7). Catalysed by 4-hydroxy-tetrahydrodipicolinate synthase: dapA (COSY_0264).
(4) (2S,4S)-4-Hydroxy-2,3,4,5-tetrahydrodipicolinate => 2,3,4,5-Tetrahydrodipicolinate. 2,3,4,5-Tetrahydrodipicolinate + NAD+ + H2O <=> (2S,4S)-4-Hydroxy-2,3,4,5-tetrahydrodipicolinate + NADH + H+ (R04198, EC 1.17.1.8). Catalysed by 4-hydroxy-tetrahydrodipicolinate reductase: dapB (COSY_0754). Alternatively: 2,3,4,5-Tetrahydrodipicolinate + NADP+ + H2O <=> (2S,4S)-4-Hydroxy-2,3,4,5-tetrahydrodipicolinate + NADPH + H+ (R04199, EC 1.17.1.8). Catalysed by 4-hydroxy-tetrahydrodipicolinate reductase: dapB.
(5) 2,3,4,5-Tetrahydrodipicolinate => N-Succinyl-2-L-amino-6-oxoheptanedioate. Succinyl-CoA + 2,3,4,5-Tetrahydrodipicolinate + H2O <=> CoA + N-Succinyl-2-L-amino-6-oxoheptanedioate (R04365, EC 2.3.1.117). Catalysed by 2,3,4,5-tetrahydropyridine-2,6-dicarboxylate N-succinyltransferase: dapD (COSY_0080).
(6) N-Succinyl-2-L-amino-6-oxoheptanedioate => N-Succinyl-LL-2,6-diaminoheptanedioate. N-Succinyl-LL-2,6-diaminoheptanedioate + 2-Oxoglutarate <=> N-Succinyl-2-L-amino-6-oxoheptanedioate + L-Glutamate (R04475, EC 2.6.1.17). Catalysed by acetylornithine/N-succinyldiaminopimelate aminotransferase: argD (COSY_0419).
(7) N-Succinyl-LL-2,6-diaminoheptanedioate => LL-2,6-Diaminoheptanedioate. N-Succinyl-LL-2,6-diaminoheptanedioate + H2O <=> Succinate + LL-2,6-Diaminoheptanedioate (R02734, EC 3.5.1.18). Catalysed by succinyl-diaminopimelate desuccinylase: dapE (COSY_0260).
(8) LL-2,6-Diaminoheptanedioate <=> meso-2,6-Diaminoheptanedioate (R02735, EC 5.1.1.7). Catalysed by diaminopimelate epimerase: dapF (COSY_0505).
(9) meso-2,6-Diaminoheptanedioate => L-Lysine. meso-2,6-Diaminoheptanedioate <=> L-Lysine + CO2 (R00451, EC 4.1.1.20). Catalysed by diaminopimelate decarboxylase: lysA (COSY_0106).

## Histidine biosynthesis, PRPP => histidine (module M00026, complete in this genome)
(1) 5-Phospho-alpha-D-ribose 1-diphosphate => 1-(5-Phospho-D-ribosyl)-ATP. 1-(5-Phospho-D-ribosyl)-ATP + Diphosphate <=> ATP + 5-Phospho-alpha-D-ribose 1-diphosphate (R01071, EC 2.4.2.17). Catalysed by ATP phosphoribosyltransferase: hisG (COSY_0555); ATP phosphoribosyltransferase regulatory subunit: hisZ (COSY_0488).
(2) 1-(5-Phospho-D-ribosyl)-ATP => Phosphoribosyl-AMP. 1-(5-Phospho-D-ribosyl)-ATP + H2O <=> Phosphoribosyl-AMP + Diphosphate (R04035, EC 3.6.1.31). Catalysed by phosphoribosyl-ATP pyrophosphohydrolase: hisE (COSY_0274).
(3) Phosphoribosyl-AMP => 5-(5-Phospho-D-ribosylaminoformimino)-1-(5-phosphoribosyl)-imidazole-4-carboxamide. Phosphoribosyl-AMP + H2O <=> 5-(5-Phospho-D-ribosylaminoformimino)-1-(5-phosphoribosyl)-imidazole-4-carboxamide (R04037, EC 3.5.4.19). Catalysed by phosphoribosyl-AMP cyclohydrolase: COSY_0275.
(4) 5-(5-Phospho-D-ribosylaminoformimino)-1-(5-phosphoribosyl)-imidazole-4-carboxamide <=> N-(5'-Phospho-D-1'-ribulosylformimino)-5-amino-1-(5''-phospho-D-ribosyl)-4-imidazolecarboxamide (R04640, EC 5.3.1.16). Catalysed by phosphoribosylformimino-5-aminoimidazole carboxamide ribotide isomerase: hisA (COSY_0877).
(5) N-(5'-Phospho-D-1'-ribulosylformimino)-5-amino-1-(5''-phospho-D-ribosyl)-4-imidazolecarboxamide => D-erythro-1-(Imidazol-4-yl)glycerol 3-phosphate. N-(5'-Phospho-D-1'-ribulosylformimino)-5-amino-1-(5''-phospho-D-ribosyl)-4-imidazolecarboxamide + L-Glutamine <=> D-erythro-1-(Imidazol-4-yl)glycerol 3-phosphate + 1-(5'-Phosphoribosyl)-5-amino-4-imidazolecarboxamide + L-Glutamate (R04558, EC 4.3.2.10). Catalysed by imidazole glycerol-phosphate synthase subunit HisF: hisF (COSY_0028); imidazole glycerol-phosphate synthase subunit HisH: hisH (COSY_0848).
(6) D-erythro-1-(Imidazol-4-yl)glycerol 3-phosphate => 3-(Imidazol-4-yl)-2-oxopropyl phosphate. D-erythro-1-(Imidazol-4-yl)glycerol 3-phosphate <=> 3-(Imidazol-4-yl)-2-oxopropyl phosphate + H2O (R03457, EC 4.2.1.19). Catalysed by imidazoleglycerol-phosphate dehydratase: COSY_0849.
(7) 3-(Imidazol-4-yl)-2-oxopropyl phosphate => L-Histidinol phosphate. L-Histidinol phosphate + 2-Oxoglutarate <=> 3-(Imidazol-4-yl)-2-oxopropyl phosphate + L-Glutamate (R03243, EC 2.6.1.9). Catalysed by histidinol-phosphate aminotransferase: hisC (COSY_0853).
(8) L-Histidinol phosphate => L-Histidinol. L-Histidinol phosphate + H2O <=> L-Histidinol + Orthophosphate (R03013, EC 3.1.3.15). Catalysed by histidinol-phosphatase: COSY_0217.
(9) L-Histidinol => L-Histidinal. L-Histidinol + NAD+ <=> L-Histidinal + NADH + H+ (R03012, EC 1.1.1.23). Catalysed by histidinol dehydrogenase: hisD (COSY_0556).
(10) L-Histidinal => L-Histidine. L-Histidinal + H2O + NAD+ <=> L-Histidine + NADH + H+ (R01163, EC 1.1.1.23). Catalysed by histidinol dehydrogenase: hisD.

## Shikimate pathway, phosphoenolpyruvate + erythrose-4P => chorismate (module M00022, complete in this genome)
(1) Phosphoenolpyruvate + D-Erythrose 4-phosphate => 2-Dehydro-3-deoxy-D-arabino-heptonate 7-phosphate. Phosphoenolpyruvate + D-Erythrose 4-phosphate + H2O <=> 2-Dehydro-3-deoxy-D-arabino-heptonate 7-phosphate + Orthophosphate (R01826, EC 2.5.1.54). Catalysed by 3-deoxy-7-phosphoheptulonate synthase: aroG (COSY_0287).
(2) 2-Dehydro-3-deoxy-D-arabino-heptonate 7-phosphate => 3-Dehydroquinate. 2-Dehydro-3-deoxy-D-arabino-heptonate 7-phosphate <=> 3-Dehydroquinate + Orthophosphate (R03083, EC 4.2.3.4). Catalysed by 3-dehydroquinate synthase: aroB (COSY_0323).
(3) 3-Dehydroquinate => 3-Dehydroshikimate. 3-Dehydroquinate <=> 3-Dehydroshikimate + H2O (R03084, EC 4.2.1.10). Catalysed by 3-dehydroquinate dehydratase II: aroQ (COSY_0957).
(4) 3-Dehydroshikimate => Shikimate. Shikimate + NADP+ <=> 3-Dehydroshikimate + NADPH + H+ (R02413, EC 1.1.1.25). Catalysed by shikimate dehydrogenase: aroE (COSY_0405).
(5) Shikimate => Shikimate 3-phosphate. ATP + Shikimate <=> ADP + Shikimate 3-phosphate (R02412, EC 2.7.1.71). Catalysed by shikimate kinase: aroK (COSY_0538).
(6) Shikimate 3-phosphate => 5-O-(1-Carboxyvinyl)-3-phosphoshikimate. Phosphoenolpyruvate + Shikimate 3-phosphate <=> Orthophosphate + 5-O-(1-Carboxyvinyl)-3-phosphoshikimate (R03460, EC 2.5.1.19). Catalysed by 3-phosphoshikimate 1-carboxyvinyltransferase: aroA (COSY_0576).
(7) 5-O-(1-Carboxyvinyl)-3-phosphoshikimate => Chorismate. 5-O-(1-Carboxyvinyl)-3-phosphoshikimate <=> Chorismate + Orthophosphate (R01714, EC 4.2.3.5). Catalysed by chorismate synthase: aroC (COSY_0399).

## Tryptophan biosynthesis, chorismate => tryptophan (module M00023, complete in this genome)
(1) Chorismate => Anthranilate. Chorismate + Ammonia <=> Anthranilate + Pyruvate + H2O (R00985, EC 4.1.3.27). Catalysed by anthranilate synthase component I: COSY_0734; anthranilate synthase component II: COSY_0837. Alternatively: Chorismate + L-Glutamine <=> Anthranilate + Pyruvate + L-Glutamate (R00986, EC 4.1.3.27). Catalysed by anthranilate synthase component I: COSY_0734; anthranilate synthase component II: COSY_0837.
(2) Anthranilate => N-(5-Phospho-D-ribosyl)anthranilate. N-(5-Phospho-D-ribosyl)anthranilate + Diphosphate <=> Anthranilate + 5-Phospho-alpha-D-ribose 1-diphosphate (R01073, EC 2.4.2.18). Catalysed by anthranilate phosphoribosyltransferase: COSY_0117.
(3) N-(5-Phospho-D-ribosyl)anthranilate <=> 1-(2-Carboxyphenylamino)-1-deoxy-D-ribulose 5-phosphate (R03509, EC 5.3.1.24). Catalysed by phosphoribosylanthranilate isomerase: trpF (COSY_0934).
(4) 1-(2-Carboxyphenylamino)-1-deoxy-D-ribulose 5-phosphate => Indoleglycerol phosphate. 1-(2-Carboxyphenylamino)-1-deoxy-D-ribulose 5-phosphate <=> Indoleglycerol phosphate + CO2 + H2O (R03508, EC 4.1.1.48). Catalysed by indole-3-glycerol phosphate synthase: COSY_0756.
(5) Indoleglycerol phosphate => L-Tryptophan. L-Serine + Indoleglycerol phosphate <=> L-Tryptophan + D-Glyceraldehyde 3-phosphate + H2O (R02722, EC 4.2.1.20). Catalysed by tryptophan synthase alpha chain: trpA (COSY_0927); tryptophan synthase beta chain: trpB (COSY_0933).

## Glycolysis, core module involving three-carbon compounds (module M00002, complete in this genome)
(1) Glycerone phosphate <=> D-Glyceraldehyde 3-phosphate. D-Glyceraldehyde 3-phosphate <=> Glycerone phosphate (R01015, EC 5.3.1.1). Catalysed by triosephosphate isomerase (TIM): tpiA (COSY_0977).
(2) D-Glyceraldehyde 3-phosphate <=> 3-Phospho-D-glyceroyl phosphate. D-Glyceraldehyde 3-phosphate + Orthophosphate + NAD+ <=> 3-Phospho-D-glyceroyl phosphate + NADH + H+ (R01061, EC 1.2.1.12). Catalysed by glyceraldehyde 3-phosphate dehydrogenase (phosphorylating): gapA (COSY_0071).
(3) 3-Phospho-D-glyceroyl phosphate <=> 3-Phospho-D-glycerate. ATP + 3-Phospho-D-glycerate <=> ADP + 3-Phospho-D-glyceroyl phosphate (R01512, EC 2.7.2.3). Catalysed by phosphoglycerate kinase: pgk (COSY_0072).
(4) 3-Phospho-D-glycerate <=> 2-Phospho-D-glycerate. 2-Phospho-D-glycerate <=> 3-Phospho-D-glycerate (R01518, EC 5.4.2.12). Catalysed by 2,3-bisphosphoglycerate-independent phosphoglycerate mutase: gpm (COSY_0969).
(5) 2-Phospho-D-glycerate <=> Phosphoenolpyruvate. 2-Phospho-D-glycerate <=> Phosphoenolpyruvate + H2O (R00658, EC 4.2.1.11). Catalysed by enolase 1/2/3: eno (COSY_0332).
(6) Phosphoenolpyruvate => Pyruvate. ATP + Pyruvate <=> ADP + Phosphoenolpyruvate (R00200, EC 2.7.1.40). Catalysed by pyruvate kinase: COSY_0073.

## Ornithine biosynthesis, glutamate => ornithine (module M00028, complete in this genome)
(1) L-Glutamate => N-Acetyl-L-glutamate. Acetyl-CoA + L-Glutamate <=> CoA + N-Acetyl-L-glutamate (R00259, EC 2.3.1.1). Catalysed by amino-acid N-acetyltransferase: COSY_0484; glutamate N-acetyltransferase / amino-acid N-acetyltransferase: argJ (COSY_0655).
(2) N-Acetyl-L-glutamate => N-Acetyl-L-glutamate 5-phosphate. ATP + N-Acetyl-L-glutamate <=> ADP + N-Acetyl-L-glutamate 5-phosphate (R02649, EC 2.7.2.8). Catalysed by acetylglutamate kinase: argB (COSY_0223).
(3) N-Acetyl-L-glutamate 5-phosphate => N-Acetyl-L-glutamate 5-semialdehyde. N-Acetyl-L-glutamate 5-semialdehyde + Orthophosphate + NADP+ <=> N-Acetyl-L-glutamate 5-phosphate + NADPH + H+ (R03443, EC 1.2.1.38). Catalysed by N-acetyl-gamma-glutamyl-phosphate reductase: argC (COSY_0960).
(4) N-Acetyl-L-glutamate 5-semialdehyde => N-Acetylornithine. N-Acetylornithine + 2-Oxoglutarate <=> N-Acetyl-L-glutamate 5-semialdehyde + L-Glutamate (R02283, EC 2.6.1.11). Catalysed by acetylornithine/N-succinyldiaminopimelate aminotransferase: argD.
(5) N-Acetylornithine => L-Ornithine. N-Acetylornithine + L-Glutamate <=> L-Ornithine + N-Acetyl-L-glutamate (R02282, EC 2.3.1.35). Catalysed by glutamate N-acetyltransferase / amino-acid N-acetyltransferase: argJ.

## Serine biosynthesis, glycerate-3P => serine (module M00020, complete in this genome)
(1) 3-Phospho-D-glycerate <=> 3-Phosphonooxypyruvate. 3-Phospho-D-glycerate + NAD+ <=> 3-Phosphonooxypyruvate + NADH + H+ (R01513, EC 1.1.1.95). Catalysed by D-3-phosphoglycerate dehydrogenase / 2-oxoglutarate reductase: serA (COSY_0580).
(2) 3-Phosphonooxypyruvate <=> O-Phospho-L-serine. O-Phospho-L-serine + 2-Oxoglutarate <=> 3-Phosphonooxypyruvate + L-Glutamate (R04173, EC 2.6.1.52). Catalysed by phosphoserine aminotransferase: serC (COSY_0581).
(3) O-Phospho-L-serine => L-Serine. O-Phospho-L-serine + H2O <=> L-Serine + Orthophosphate (R00582, EC 3.1.3.3). Catalysed by phosphoserine phosphatase: serB (COSY_0257).

## Citrate cycle, first carbon oxidation, oxaloacetate => 2-oxoglutarate (module M00010, complete in this genome)
(1) Oxaloacetate + Acetyl-CoA => Citrate. Citrate + CoA <=> Acetyl-CoA + H2O + Oxaloacetate (R00351, EC 2.3.3.5). Catalysed by 2-methylcitrate synthase: gltA (COSY_0962).
(2) Citrate => Isocitrate. Citrate <=> cis-Aconitate + H2O (R01325, EC 4.2.1.3). Catalysed by aconitate hydratase 2 / 2-methylisocitrate dehydratase: acnB (COSY_0887). Then: Isocitrate <=> cis-Aconitate + H2O (R01900, EC 4.2.1.3). Catalysed by aconitate hydratase 2 / 2-methylisocitrate dehydratase: acnB. Alternatively: Citrate <=> Isocitrate (R01324, EC 4.2.1.3). Catalysed by aconitate hydratase 2 / 2-methylisocitrate dehydratase: acnB.
(3) Isocitrate => 2-Oxoglutarate. Isocitrate + NADP+ <=> Oxalosuccinate + NADPH + H+ (R01899, EC 1.1.1.42). Catalysed by isocitrate dehydrogenase: icd (COSY_0392). Then: Oxalosuccinate <=> 2-Oxoglutarate + CO2 (R00268, EC 1.1.1.42). Catalysed by isocitrate dehydrogenase: icd. Alternatively: Isocitrate + NADP+ <=> 2-Oxoglutarate + CO2 + NADPH + H+ (R00267, EC 1.1.1.42). Catalysed by isocitrate dehydrogenase: icd.

## Proline biosynthesis, glutamate => proline (module M00015, complete in this genome)
(1) L-Glutamate => L-Glutamyl 5-phosphate. ATP + L-Glutamate <=> ADP + L-Glutamyl 5-phosphate (R00239, EC 2.7.2.11). Catalysed by glutamate 5-kinase: proB (COSY_0382).
(2) L-Glutamyl 5-phosphate => L-Glutamate 5-semialdehyde. L-Glutamate 5-semialdehyde + Orthophosphate + NADP+ <=> L-Glutamyl 5-phosphate + NADPH + H+ (R03313, EC 1.2.1.41). Catalysed by glutamate-5-semialdehyde dehydrogenase: proA (COSY_0135).
(3) L-Glutamate 5-semialdehyde => (S)-1-Pyrroline-5-carboxylate. L-Glutamate 5-semialdehyde <=> (S)-1-Pyrroline-5-carboxylate + H2O (R03314). Non-enzymatic.
(4) (S)-1-Pyrroline-5-carboxylate => L-Proline. L-Proline + NADP+ <=> (S)-1-Pyrroline-5-carboxylate + NADPH + H+ (R01251, EC 1.5.1.2). Catalysed by pyrroline-5-carboxylate reductase: proC (COSY_0121).

## Arginine biosynthesis, ornithine => arginine (module M00844, complete in this genome)
(1) Carbamoyl phosphate + L-Ornithine => L-Citrulline. Carbamoyl phosphate + L-Ornithine <=> Orthophosphate + L-Citrulline (R01398, EC 2.1.3.3). Catalysed by ornithine carbamoyltransferase: argF (COSY_0418).
(2) L-Citrulline + L-Aspartate => N-(L-Arginino)succinate. ATP + L-Citrulline + L-Aspartate <=> AMP + Diphosphate + N-(L-Arginino)succinate (R01954, EC 6.3.4.5). Catalysed by argininosuccinate synthase: argG (COSY_0154).
(3) N-(L-Arginino)succinate => L-Arginine + Fumarate. N-(L-Arginino)succinate <=> Fumarate + L-Arginine (R01086, EC 4.3.2.1). Catalysed by argininosuccinate lyase: argH (COSY_0714).

## Methionine biosynthesis, aspartate => homoserine => methionine (module M00017, partly present)
(1) L-Aspartate => 4-Phospho-L-aspartate. Reaction R00480 (COSY_0540), as in step 1 of module M00016.
(2) 4-Phospho-L-aspartate => L-Aspartate 4-semialdehyde. Reaction R02291 (asd), as in step 2 of module M00016.
(3) L-Aspartate 4-semialdehyde => L-Homoserine. L-Homoserine + NAD+ <=> L-Aspartate 4-semialdehyde + NADH + H+ (R01773, EC 1.1.1.3). Catalysed by homoserine dehydrogenase: thrA (COSY_0706). Alternatively: L-Homoserine + NADP+ <=> L-Aspartate 4-semialdehyde + NADPH + H+ (R01775, EC 1.1.1.3). Catalysed by homoserine dehydrogenase: thrA.
(4) L-Homoserine => O-Succinyl-L-homoserine. Succinyl-CoA + L-Homoserine <=> CoA + O-Succinyl-L-homoserine (R01777, EC 2.3.1.46). Catalysed by homoserine O-succinyltransferase/O-acetyltransferase: metA (COSY_0017).
(5) O-Succinyl-L-homoserine => L-Cystathionine. Reaction R03260. No gene is listed for this step.
(6) From the product of step 3: L-Homoserine => O-Phospho-L-homoserine. Reaction R01771. No gene is listed for this step.
(7) O-Phospho-L-homoserine => L-Cystathionine. Reaction R13363. No gene is listed for this step.
(8) L-Cystathionine => L-Homocysteine. Reaction R01286. No gene is listed for this step.
(9) L-Homocysteine => L-Methionine. 5-Methyltetrahydrofolate + L-Homocysteine <=> Tetrahydrofolate + L-Methionine (R00946, EC 2.1.1.13). Catalysed by 5-methyltetrahydrofolate--homocysteine methyltransferase: metH (COSY_0466).

## Pentose phosphate pathway, non-oxidative phase, fructose-6P => ribose-5P (module M00007, partly present)
(1) D-Fructose 6-phosphate + D-Glyceraldehyde 3-phosphate <=> D-Erythrose 4-phosphate + D-Xylulose 5-phosphate (R01067, EC 2.2.1.1). Catalysed by transketolase: tktA (COSY_0070).
(2) D-Erythrose 4-phosphate + D-Fructose 6-phosphate <=> Sedoheptulose 7-phosphate + D-Glyceraldehyde 3-phosphate. Reaction R08575. No gene is listed for this step.
(3) Sedoheptulose 7-phosphate + D-Glyceraldehyde 3-phosphate <=> D-Ribose 5-phosphate + D-Xylulose 5-phosphate (R01641, EC 2.2.1.1). Catalysed by transketolase: tktA.
(4) D-Xylulose 5-phosphate <=> D-Ribulose 5-phosphate. D-Ribulose 5-phosphate <=> D-Xylulose 5-phosphate (R01529, EC 5.1.3.1). Catalysed by ribulose-phosphate 3-epimerase: rpe (COSY_0970).
(5) D-Ribulose 5-phosphate <=> D-Ribose 5-phosphate. D-Ribose 5-phosphate <=> D-Ribulose 5-phosphate (R01056, EC 5.3.1.6). Catalysed by ribose 5-phosphate isomerase A: rpiA (COSY_0220).

## Tyrosine biosynthesis, chorismate => HPP => tyrosine (module M00025, partly present)
(1) Chorismate <=> Prephenate (R01715, EC 5.4.99.5). Catalysed by chorismate mutase / prephenate dehydratase: pheA (COSY_0579).
(2) Prephenate => 3-(4-Hydroxyphenyl)pyruvate. Prephenate + NAD+ <=> 3-(4-Hydroxyphenyl)pyruvate + CO2 + NADH + H+ (R01728, EC 1.3.1.12). Catalysed by prephenate dehydrogenase: COSY_0577.
(3) 3-(4-Hydroxyphenyl)pyruvate => L-Tyrosine. L-Tyrosine + 2-Oxoglutarate <=> 3-(4-Hydroxyphenyl)pyruvate + L-Glutamate (R00734, EC 2.6.1.1, 2.6.1.9). Catalysed by aspartate aminotransferase: aspB (COSY_0396); histidinol-phosphate aminotransferase: hisC.

## Isoleucine biosynthesis, pyruvate => 2-oxobutanoate (module M00535, partly present)
(1) Pyruvate => (R)-2-Methylmalate. Reaction R07399. No gene is listed for this step.
(2) (R)-2-Methylmalate => 2-Methylmaleate. (R)-2-Methylmalate <=> 2-Methylmaleate + H2O (R03896, EC 4.2.1.35). Catalysed by 3-isopropylmalate/(R)-2-methylmalate dehydratase large subunit: leuC (COSY_0350); 3-isopropylmalate/(R)-2-methylmalate dehydratase small subunit: leuD (COSY_0349).
(3) 2-Methylmaleate => D-erythro-3-Methylmalate. 2-Methylmaleate + H2O <=> D-erythro-3-Methylmalate (R03898, EC 4.2.1.35). Catalysed by 3-isopropylmalate/(R)-2-methylmalate dehydratase large subunit: leuC; 3-isopropylmalate/(R)-2-methylmalate dehydratase small subunit: leuD.
(4) D-erythro-3-Methylmalate => 2-Oxobutanoate. 2-Oxobutanoate + CO2 + NADH + H+ <=> D-erythro-3-Methylmalate + NAD+ (R00994, EC 1.1.1.85). Catalysed by 3-isopropylmalate dehydrogenase: leuB (COSY_0103).

## Formaldehyde assimilation, ribulose monophosphate pathway (module M00345, partly present)
(1) D-Ribulose 5-phosphate + Formaldehyde <=> D-arabino-Hex-3-ulose 6-phosphate. Reaction R05338. No gene is listed for this step.
(2) D-arabino-Hex-3-ulose 6-phosphate <=> D-Fructose 6-phosphate. Reaction R05339. No gene is listed for this step.
(3) D-Fructose 6-phosphate <=> D-Fructose 1,6-bisphosphate. ATP + D-Fructose 6-phosphate <=> ADP + D-Fructose 1,6-bisphosphate (R00756, EC 2.7.1.11). Catalysed by ATP-dependent phosphofructokinase / diphosphate-dependent phosphofructokinase: pfkA (COSY_0098).
(4) D-Fructose 1,6-bisphosphate <=> D-Glyceraldehyde 3-phosphate. D-Fructose 1,6-bisphosphate <=> Glycerone phosphate + D-Glyceraldehyde 3-phosphate (R01068, EC 4.1.2.13). Catalysed by fructose-bisphosphate aldolase, class II: fbaA (COSY_0074).

## Further reactions
- L-Threonine => 2-Oxobutanoate. L-Threonine <=> 2-Oxobutanoate + Ammonia (R00996, EC 4.3.1.19). Catalysed by threonine dehydratase: COSY_0391.
- L-Methionine => S-Adenosyl-L-methionine. Orthophosphate + Diphosphate + S-Adenosyl-L-methionine <=> ATP + L-Methionine + H2O (R00177, EC 2.5.1.6). Catalysed by S-adenosylmethionine synthetase: metK (COSY_0683).
- O-Phospho-L-homoserine => L-Threonine. O-Phospho-L-homoserine + H2O <=> L-Threonine + Orthophosphate (R01466, EC 4.2.3.1). Catalysed by threonine synthase: thrC (COSY_0707).
- Prephenate => Phenylpyruvate. Prephenate <=> Phenylpyruvate + H2O + CO2 (R01373, EC 4.2.1.51). Catalysed by chorismate mutase / prephenate dehydratase: pheA.
- Phenylpyruvate => L-Phenylalanine. L-Phenylalanine + 2-Oxoglutarate <=> Phenylpyruvate + L-Glutamate (R00694, EC 2.6.1.1, 2.6.1.9). Catalysed by aspartate aminotransferase: aspB; histidinol-phosphate aminotransferase: hisC.
- L-Arogenate => L-Phenylalanine. L-Arogenate <=> L-Phenylalanine + H2O + CO2 (R00691, EC 4.2.1.51). Catalysed by chorismate mutase / prephenate dehydratase: pheA.
- L-Serine => O-Acetyl-L-serine. L-Serine + Acetyl-CoA <=> O-Acetyl-L-serine + CoA (R00586, EC 2.3.1.30). Catalysed by serine O-acetyltransferase: cysE (COSY_0534).
- D-Ribose 5-phosphate => 5-Phospho-alpha-D-ribose 1-diphosphate. ATP + D-Ribose 5-phosphate <=> AMP + 5-Phospho-alpha-D-ribose 1-diphosphate (R01049, EC 2.7.6.1). Catalysed by ribose-phosphate pyrophosphokinase: prsA (COSY_0113).
- 3-Methyl-2-oxobutanoic acid => alpha-Isopropylmalate. alpha-Isopropylmalate + CoA <=> Acetyl-CoA + 3-Methyl-2-oxobutanoic acid + H2O (R01213, EC 2.3.3.13). Catalysed by 2-isopropylmalate synthase: leuA (COSY_0415).
- alpha-Isopropylmalate => (2R,3S)-3-Isopropylmalate. (2R,3S)-3-Isopropylmalate <=> alpha-Isopropylmalate (R10170, EC 4.2.1.33). Catalysed by 3-isopropylmalate/(R)-2-methylmalate dehydratase large subunit: leuC; 3-isopropylmalate/(R)-2-methylmalate dehydratase small subunit: leuD.
- (2R,3S)-3-Isopropylmalate => 4-Methyl-2-oxopentanoate. (2R,3S)-3-Isopropylmalate + NAD+ <=> 4-Methyl-2-oxopentanoate + CO2 + NADH + H+ (R10052, EC 1.1.1.85). Catalysed by 3-isopropylmalate dehydrogenase: leuB.
- L-Aspartate <=> Oxaloacetate. L-Aspartate + 2-Oxoglutarate <=> Oxaloacetate + L-Glutamate (R00355, EC 2.6.1.1). Catalysed by aspartate aminotransferase: aspB.
- L-Aspartate => L-Asparagine. ATP + L-Aspartate + L-Glutamine + H2O <=> AMP + Diphosphate + L-Asparagine + L-Glutamate (R00578, EC 6.3.5.4). Catalysed by asparagine synthase (glutamine-hydrolysing): asnB (COSY_0351).
- L-Glutamate => L-Glutamine. ATP + L-Glutamate + Ammonia <=> ADP + Orthophosphate + L-Glutamine (R00253, EC 6.3.1.2). Catalysed by glutamine synthetase: glnA (COSY_0458).
- L-Glutamine => L-Glutamate. 2 L-Glutamate + NADP+ <=> L-Glutamine + 2-Oxoglutarate + NADPH + H+ (R00114, EC 1.4.1.13). Catalysed by glutamate synthase (NADPH) large chain: gltB (COSY_0919); glutamate synthase (NADPH) small chain: gltD (COSY_0796).
- Glycine <=> L-Serine. 5,10-Methylenetetrahydrofolate + Glycine + H2O <=> Tetrahydrofolate + L-Serine (R00945, EC 2.1.2.1). Catalysed by glycine hydroxymethyltransferase: glyA (COSY_0584).
- L-Serine => Pyruvate. L-Serine <=> Pyruvate + Ammonia (R00220, EC 4.3.1.19). Catalysed by threonine dehydratase: COSY_0391.
- (S)-1-Pyrroline-5-carboxylate => L-Proline. L-Proline + NAD+ <=> (S)-1-Pyrroline-5-carboxylate + NADH + H+ (R01248, EC 1.5.1.2). Catalysed by pyrroline-5-carboxylate reductase: proC.
- O-Acetyl-L-serine => S-Sulfo-L-cysteine. O-Acetyl-L-serine + Thiosulfate <=> S-Sulfo-L-cysteine + Acetate (R03132, EC 2.5.1.144). Catalysed by S-sulfo-L-cysteine synthase (O-acetyl-L-serine-dependent): cysK (COSY_0708).
- L-Histidinol => L-Histidine. L-Histidinol + 2 NAD+ + H2O <=> L-Histidine + 2 NADH + 2 H+ (R01158, EC 1.1.1.23). Catalysed by histidinol dehydrogenase: hisD.
- L-Leucine <=> 4-Methyl-2-oxopentanoate. L-Leucine + 2-Oxoglutarate <=> 4-Methyl-2-oxopentanoate + L-Glutamate (R01090, EC 2.6.1.42). Catalysed by branched-chain amino acid aminotransferase: ilvE.

## Modules complete in this genome
- Valine/isoleucine biosynthesis, pyruvate => valine / 2-oxobutanoate => isoleucine (M00019)
- Serine biosynthesis, glycerate-3P => serine (M00020)
- Shikimate pathway, phosphoenolpyruvate + erythrose-4P => chorismate (M00022)
- Tryptophan biosynthesis, chorismate => tryptophan (M00023)
- Histidine biosynthesis, PRPP => histidine (M00026)
- Ornithine biosynthesis, glutamate => ornithine (M00028)
- Citrate cycle, first carbon oxidation, oxaloacetate => 2-oxoglutarate (M00010)
- Glycolysis, core module involving three-carbon compounds (M00002)
- PRPP biosynthesis, ribose-5P => PRPP (M00005)
- Proline biosynthesis, glutamate => proline (M00015)
- Lysine biosynthesis, succinyl-DAP pathway, aspartate => lysine (M00016)
- Isoleucine biosynthesis, threonine => 2-oxobutanoate => isoleucine (M00570)
- Leucine biosynthesis, 2-oxoisovalerate => 2-oxoisocaproate (M00432)
- Arginine biosynthesis, ornithine => arginine (M00844)
